One subsystem of Path2Models BMID000000141909, a genome-scale metabolic model of Psychromonas ingrahamii (strain 37): 36 reactions and 37 genes.
The model assigns no subsystems; reactions are grouped by the KEGG pathway of their KEGG reaction, so a group may be only a fragment of its pathway. Arrows are two-way because the pipeline did not curate directions.

reaction | equation | compartment | EC | gene rule | PMID
ATP:L-aspartate 4-phosphotransferase | ATP + L-aspartate(1-) <=> 4-phosphonato-L-aspartic acid(2-) + ADP | intracellular | 2.7.2.4 | Ping_1275 or Ping_3379 or MetaCyc_GJBJ_1345_MONOMER or MetaCyc_GJBJ_3498_MONOMER | -
L-Aspartate-4-semialdehyde:NADP+ oxidoreductase (phosphorylating) | H(+) + 4-phosphonato-L-aspartic acid(2-) + NADPH <=> L-aspartate 4-semialdehyde + NADP(+) + phosphate | intracellular | 1.2.1.11 | Ping_1993 or Ping_3206 or MetaCyc_GJBJ_2079_MONOMER or MetaCyc_GJBJ_3315_MONOMER | -
L-Homoserine:NAD+ oxidoreductase | H(+) + NADH(2-) + L-aspartate 4-semialdehyde <=> L-homoserine zwitterion + NAD(+) | intracellular | 1.1.1.3 | Ping_1275 | -
L-homoserine:NADP+ oxidoreductase | H(+) + L-aspartate 4-semialdehyde + NADPH <=> L-homoserine zwitterion + NADP(+) | intracellular | 1.1.1.3 | Ping_1275 or MetaCyc_GJBJ_1345_MONOMER | -
Succinyl-CoA:L-homoserine O-succinyltransferase | CoA + O-succinyl-L-homoserinate(1-) <=> L-homoserine zwitterion + succinyl-CoA(5-) | intracellular | 2.3.1.46 | Ping_0112 | -
Acetyl-CoA:L-homoserine O-acetyltransferase | CoA + O-acetyl-L-homoserine zwitterion <=> acetyl-CoA(4-) + L-homoserine zwitterion | intracellular | 2.3.1.31 | - | -
acetyl-CoA:L-serine O-acetyltransferase | CoA + O-acetyl-L-serine zwitterion <=> acetyl-CoA(4-) + L-serine | intracellular | 2.3.1.30 | Ping_3299 or MetaCyc_GJBJ_3411_MONOMER | -
L-Serine hydro-lyase | 2-aminoacrylic acid + H2O <=> L-serine | intracellular | 4.3.1.17 | Ping_3256 | -
L-serine hydro-lyase (adding homocysteine; L-cystathionine-forming) | H2O + L-cystathionine dizwitterion <=> homocysteine zwitterion + L-serine | intracellular | 4.2.1.22 | MetaCyc_GJBJ_2531_MONOMER | -
5-Methyltetrahydrofolate:L-homocysteine S-methyltransferase | L-methionine zwitterion + (6S)-5,6,7,8-tetrahydrofolate <=> homocysteine zwitterion + 5-methyltetrahydrofolate(2-) | intracellular | 2.1.1.13, 2.1.1.14 | Ping_0113 or Ping_2160 or Ping_3386 or MetaCyc_GJBJ_122_MONOMER | -
L-cystathionine L-homocysteine-lyase (deaminating; pyruvate-forming) | H2O + L-cystathionine dizwitterion <=> homocysteine zwitterion + NH4(+) + pyruvate | intracellular | 4.4.1.8 | Ping_0683 or MetaCyc_GJBJ_718_MONOMER | -
5-Methyltetrahydropteroyltri-L-glutamate:L-homocysteine S-methyltransferase | homocysteine zwitterion + 5-methyltetrahydropteroyltri-L-glutamate(4-) <=> tetrahydropteroyltri-L-glutamate(4-) + L-methionine zwitterion | intracellular | 2.1.1.14 | Ping_3386 or Ping_0113 or Ping_2160 or MetaCyc_GJBJ_3505_MONOMER | -
R07396 | 4-methylthio-2-oxobutanoate + L-glutamate <=> 2-oxoglutarate + L-methionine zwitterion | intracellular | 2.6.1.2, 2.6.1.42, 2.6.1.5, 2.6.1.57, 2.6.1.6, 2.6.1.73 | Ping_1976 | -
ATP:L-methionine S-adenosyltransferase | H2O + ATP + L-methionine zwitterion <=> diphosphate(3-) + S-adenosyl-L-methionine + phosphate | intracellular | 2.5.1.6 | Ping_3227 or MetaCyc_GJBJ_3336_MONOMER | -
S-adenosyl-L-methionine carboxy-lyase [(5-deoxy-5-adenosyl)(3-aminopropyl)methylsulfonium-forming] | H(+) + S-adenosyl-L-methionine <=> CO(2) + S-adenosylmethioninaminium | intracellular | 4.1.1.50 | Ping_0374 or MetaCyc_GJBJ_394_MONOMER | -
S-adenosylmethioninamine:putrescine 3-aminopropyltransferase | H(+) + spermidine(3+) + 5'-S-methyl-5'-thioadenosine <=> putrescine + S-adenosylmethioninaminium | intracellular | 2.5.1.16 | Ping_0906 or MetaCyc_GJBJ_954_MONOMER | -
S-adenosylmethioninamine:spermidine 3-aminopropyltransferase | H(+) + 5'-S-methyl-5'-thioadenosine + spermine(4+) <=> spermidine(3+) + S-adenosylmethioninaminium | intracellular | 2.5.1.16, 2.5.1.22 | Ping_0906 | -
S-Adenosyl-L-methionine:L-homocysteine S-methyltransferase | H(+) + S-adenosyl-L-homocysteine + L-methionine zwitterion <=> homocysteine zwitterion + S-adenosyl-L-methionine | intracellular | 2.1.1.-, 2.1.1.10 | Ping_2160 or Ping_0113 or Ping_3386 or MetaCyc_GJBJ_2246_MONOMER | -
S-(5-deoxy-D-ribos-5-yl)-L-homocysteine homocysteine-lyase [(4S)-4,5-dihydroxypentan-2,3-dione-forming] | homocysteine zwitterion + (S)-4,5-dihydroxypentane-2,3-dione <=> S-(5-deoxy-D-ribos-5-yl)-L-homocysteine zwitterion | intracellular | 4.4.1.21 | Ping_3371 or MetaCyc_GJBJ_3486_MONOMER | -
S-Adenosyl-L-homocysteine homocysteinylribohydrolase | adenine + S-(5-deoxy-D-ribos-5-yl)-L-homocysteine zwitterion <=> S-adenosyl-L-homocysteine + H2O | intracellular | 3.2.2.9 | Ping_0920 or MetaCyc_GJBJ_968_MONOMER | -
O4-succinyl-L-homoserine:hydrogen sulfide S-(3-amino-3-carboxypropyl)transferase | O-succinyl-L-homoserinate(1-) + hydrogen sulfide <=> homocysteine zwitterion + succinate(2-) | intracellular | 2.5.1.-, 2.5.1.48, 4.2.99.9 | Ping_0757 | -
O-acetyl-L-homoserine acetate-lyase (L-homocysteine forming) | H(+) + thioredoxin + trioxidosulfanidosulfate(1-) + O-acetyl-L-homoserine zwitterion <=> homocysteine zwitterion + thioredoxin disulfide + acetate + HSO(3)(-) | intracellular | 2.5.1.49 | Ping_0757 or Ping_3644 | -
O3-acetyl-L-serine:hydrogen-sulfide 2-amino-2-carboxyethyltransferase | acetate + L-cysteine zwitterion <=> O-acetyl-L-serine zwitterion + hydrogen sulfide | intracellular | 2.5.1.47, 2.5.1.49, 2.5.1.65, 4.2.99.8 | Ping_2438 or MetaCyc_GJBJ_2531_MONOMER | -
O3-Acetyl-L-serine acetate-lyase (adding hydrogen sulfide) | H(+) + S-sulfo-L-cysteine + acetate <=> trioxidosulfanidosulfate(1-) + O-acetyl-L-serine zwitterion | intracellular | 2.5.1.47, 2.5.1.48 | MetaCyc_GJBJ_2531_MONOMER | -
3-Mercaptopyruvate:cyanide sulfurtransferase | pyruvate + trioxidosulfanidosulfate(1-) <=> 3-mercaptopyruvate + HSO(3)(-) | intracellular | 2.8.1.2 | Ping_0854 | -
L-Cysteine hydrogen-sulfide-lyase (deaminating; pyruvate-forming) | H2O + L-cysteine zwitterion <=> H(+) + NH4(+) + pyruvate + hydrogen sulfide | intracellular | 4.1.99.1, 4.4.1.1, 4.4.1.8 | Ping_0683 | -
O-acetyl-L-homoserine:hydrogen sulfide S-(3-amino-3-carboxypropyl)transferase | O-acetyl-L-homoserine zwitterion + hydrogen sulfide <=> homocysteine zwitterion + acetate | intracellular | 2.5.1.49, 4.2.99.10, 4.2.99.8 | Ping_3644 or Ping_0757 or MetaCyc_GJBJ_3766_MONOMER | -
O-Acetyl-L-homoserine succinate-lyase (adding cysteine) | H(+) + acetate + L-cystathionine dizwitterion <=> L-cysteine zwitterion + O-acetyl-L-homoserine zwitterion | intracellular | 2.5.1.48, 2.5.1.49, 4.2.99.9 | Ping_0757 | -
O-Succinyl-L-homoserine succinate-lyase (adding cysteine) | H(+) + succinate(2-) + L-cystathionine dizwitterion <=> L-cysteine zwitterion + O-succinyl-L-homoserinate(1-) | intracellular | 2.5.1.48, 4.2.99.9 | Ping_0757 or MetaCyc_GJBJ_718_MONOMER | -
L-cystathionine cysteine-lyase (deaminating; 2-oxobutanoate-forming) | H2O + L-cystathionine dizwitterion <=> NH4(+) + 2-oxobutanoate + L-cysteine zwitterion | intracellular | 4.4.1.1 | MetaCyc_GJBJ_2531_MONOMER | -
O-Succinyl-L-homoserine succinate-lyase (deaminating; 2-oxobutanoate-forming) | H(+) + H2O + O-succinyl-L-homoserinate(1-) <=> 2 H(+) + NH4(+) + 2-oxobutanoate + succinate(2-) | intracellular | 2.5.1.48, 4.2.99.9 | Ping_0757 | -
L-Cystine L-Cysteine-lyase (deaminating) | H2O + L-cystine zwitterion <=> NH4(+) + pyruvate + 3-disulfanyl-L-alanine zwitterion | intracellular | 4.4.1.1, 4.4.1.8 | Ping_0683 | -
L-Methionine:oxygen oxidoreductase (deaminating) | H2O + dioxygen + L-methionine zwitterion <=> NH4(+) + hydrogen peroxide + 4-methylthio-2-oxobutanoate | intracellular | 1.4.3.2 | Ping_1976 | -
Trimethylaminoacetate:L-homosysteine S-methyltransferase | homocysteine zwitterion + betaine <=> N,N-dimethylglycine zwitterion + L-methionine zwitterion | intracellular | 2.1.1.5 | Ping_0113 or Ping_2160 or Ping_3386 | -
Methylthioadenosine methylthioribohydrolase | adenine + 5-S-methyl-5-thio-alpha-D-ribofuranose <=> 5'-S-methyl-5'-thioadenosine + H2O | intracellular | 3.2.2.16, 3.2.2.9 | Ping_0920 or MetaCyc_GJBJ_968_MONOMER | -
5-Methylthio-5-deoxy-D-ribose-1-phosphate ketol-isomerase | S-methyl-5-thio-alpha-D-ribose 1-phosphate(2-) <=> S-methyl-5-thio-D-ribulose 1-phosphate(2-) | intracellular | 5.3.1.23 | - | -

Genes: Ping_1275, Ping_3379, MetaCyc_GJBJ_1345_MONOMER, MetaCyc_GJBJ_3498_MONOMER, Ping_1993, Ping_3206, MetaCyc_GJBJ_2079_MONOMER, MetaCyc_GJBJ_3315_MONOMER, Ping_1976, Ping_0920, MetaCyc_GJBJ_968_MONOMER, Ping_0906, MetaCyc_GJBJ_954_MONOMER, Ping_0374, MetaCyc_GJBJ_394_MONOMER, Ping_0113, Ping_2160, Ping_3386, MetaCyc_GJBJ_122_MONOMER, Ping_0683, MetaCyc_GJBJ_718_MONOMER, MetaCyc_GJBJ_3505_MONOMER, Ping_3227, MetaCyc_GJBJ_3336_MONOMER, MetaCyc_GJBJ_2246_MONOMER, Ping_3371, MetaCyc_GJBJ_3486_MONOMER, Ping_0757, Ping_2438, MetaCyc_GJBJ_2531_MONOMER, Ping_3299, MetaCyc_GJBJ_3411_MONOMER, Ping_3256, Ping_0854, Ping_0112, Ping_3644, MetaCyc_GJBJ_3766_MONOMER

Subsystem: Cysteine and methionine metabolism